Aminosugar metabolism in Enterococcus faecalis ATCC 27959
Subsystem of AGORA2 Enterococcus faecalis ATCC 27959, a genome-scale metabolic model of Enterococcus faecalis ATCC 27959, version 2.01. It holds 14 reactions and 25 genes.

1. N-Acetylglucosamine Kinase (ACGAMK), EC 2.7.1.59
   N-acetyl-D-glucosamine + ATP => N-acetyl-D-glucosamine 6-phosphate(2-) + ADP + proton  (cytosol)

2. Phosphoacetylglucosamine Mutase (ACGAMPM), EC 5.4.2.3
   N-acetyl-D-glucosamine 6-phosphate(2-) <=> N-Acetyl-D-glucosamine 1-phosphate  (cytosol)
   Genes: UOA_RS17150 or WP_002356179.1

3. UDP-N-Acetylglucosamine Diphosphorylase (UAGDP), EC 2.7.7.23
   N-Acetyl-D-glucosamine 1-phosphate + proton + UTP => Diphosphate + UDP-N-acetyl-alpha-D-glucosamine(2-)  (cytosol)
   Genes: 1158676.3.2640_5_4.peg

4. UDP-N-acetylglucosamine 2-epimerase (UAG2E), EC 5.1.3.14
   UDP-N-acetyl-alpha-D-glucosamine(2-) <=> UDP-N-acetyl-D-mannosamine  (cytosol)
   Genes: UOA_RS14090 or WP_002402063.1

5. beta-1,4-N-acetylmannosaminyltransferase (UACMAMAT), EC 2.4.1.187
   UDP-N-acetyl-D-mannosamine + Undecaprenyl diphospho N-acetyl-glucosamine <=> N-Acetyl-beta-D-mannosaminyl-1,4-N-acetyl-D- glucosaminyldiphosphoundecaprenol + proton + UDP  (cytosol)

6. UDP-N-acetyl-D-glucosamine 2-epimerase (Hydrolysis) (UAG2EMA), EC 3.2.1.183, 5.1.3.14, 5.1.3.7
   Water + UDP-N-acetyl-alpha-D-glucosamine(2-) <=> N-acetyl-D-mannosamine + proton + UDP  (cytosol)
   Genes: WP_002402063.1 or UOA_RS14090

7. N-Acetyl-D-Mannosamine Kinase (AMANK), EC 2.7.1.60
   N-acetyl-D-mannosamine + ATP => N-acetyl-D-mannosamine 6-phosphate(2-) + ADP + proton  (cytosol)
   Genes: WP_002360061.1

8. N-acetylmannosamine 6-phosphate epimerase (AMANAPEr), EC 5.1.3.9
   N-acetyl-D-mannosamine 6-phosphate(2-) <=> N-acetyl-D-glucosamine 6-phosphate(2-)  (cytosol)
   Genes: WP_002364575.1 or UOA_RS04350 or WP_002363072.1

9. N-Acetylglucosamine-6-Phosphate Deacetylase (AGDC), EC 3.5.1.25
   N-acetyl-D-glucosamine 6-phosphate(2-) + Water => Acetate + D-Glucosamine 6-phosphate  (cytosol)
   Genes: UOA_RS15175 or WP_002386286.1 or UOA_RS08190 or WP_002357814.1

10. Glucosamine-6-Phosphate Deaminase (G6PDA), EC 3.5.99.6
   D-Glucosamine 6-phosphate + Water => D-Fructose 6-phosphate + Ammonium  (cytosol)
   Genes: WP_002355352.1 or UOA_RS04030 or UOA_RS03955

11. Glutamine-Fructose-6-Phosphate Transaminase (GF6PTA), EC 2.6.1.16
   D-Fructose 6-phosphate + L-glutamine => D-Glucosamine 6-phosphate + L-glutamate  (cytosol)
   Genes: 1158676.3.1579.peg

12. UDP-N-Acetylglucosamine 4-Epimerase (UAG4E), EC 5.1.3.7
   UDP-N-acetyl-alpha-D-glucosamine(2-) <=> UDP-N-acetyl-D-galactosamine(2-)  (cytosol)
   Genes: UOA_RS04800 or UOA_RS11470 or UOA_RS07005 or UOA_RS13685

13. UDP-N-acetylglucosamine 1-carboxyvinyltransferase (EC 2.5.1.7) (UAGCVT_r)
   Phosphoenolpyruvate + UDP-N-acetyl-alpha-D-glucosamine(2-) <=> hydrogenphosphate + UDP-N-acetyl-3-O-(1-carboxyvinyl)-D-glucosamine  (cytosol)
   Genes: UOA_RS07480 or WP_002357969.1 or WP_002356562.1 or UOA_RS12850

14. UDPglucosamine 4-epimerase (G4E)
   UDP-glucosamine <=> UDP-galactosamine  (cytosol)
   Genes: UOA_RS11470 or UOA_RS04800 or UOA_RS13685 or UOA_RS07005

Genes: UOA_RS17150, WP_002356179.1, UOA_RS15175, WP_002386286.1, UOA_RS08190, WP_002357814.1, WP_002364575.1, UOA_RS04350, WP_002363072.1, WP_002360061.1, UOA_RS11470, UOA_RS04800, UOA_RS13685, UOA_RS07005, WP_002355352.1, UOA_RS04030, UOA_RS03955, 1158676.3.1579.peg, UOA_RS14090, WP_002402063.1, UOA_RS07480, WP_002357969.1, WP_002356562.1, UOA_RS12850, 1158676.3.2640_5_4.peg